One subsystem of SRR9206125.asm1 (Gibbons-Lab/2021_microbiome_course_data), a genome-scale metabolic model of an organism or community that the file does not name: 18 reactions and 16 genes.
The model file names no subsystems; reactions are grouped by the subsystem or pathway that their identifiers have in BiGG, VMH, KEGG or MetaCyc, so a group may be only a fragment of its pathway.

1. 3-deoxy-D-arabino-heptulosonate 7-phosphate synthetase, EC 2.5.1.54
   D-Erythrose 4-phosphate + H2O + Phosphoenolpyruvate => 2-Dehydro-3-deoxy-D-arabino-heptonate 7-phosphate + Phosphate  (cytosol)
   Genes: k141_47_241
   Rhea 14717, 14718; KEGG R01826; MetaNetX MNXR97218

2. 3-dehydroquinate synthase, EC 4.2.3.4
   2-Dehydro-3-deoxy-D-arabino-heptonate 7-phosphate => 3-Dehydroquinate + Phosphate  (cytosol)
   Genes: k141_37_41
   Rhea 21968, 21969; KEGG R03083; MetaNetX MNXR97447

3. 3-dehydroquinate dehydratase, irreversible, EC 4.2.1.10
   3-Dehydroquinate => 3-Dehydroshikimate + H2O  (cytosol)
   Genes: k141_15_56 or k141_37_41 or k141_47_301
   Rhea 21096, 21097; KEGG R03084; MetaNetX MNXR97449

4. Shikimate dehydrogenase, EC 1.1.1.25, 1.1.1.282
   3-Dehydroshikimate + H+ + Nicotinamide adenine dinucleotide phosphate - reduced <=> Nicotinamide adenine dinucleotide phosphate + Shikimate  (cytosol)
   Genes: k141_37_41 or k141_70_40
   Rhea 17737, 17738; KEGG R02413; MetaNetX MNXR104378

5. Shikimate kinase, EC 2.7.1.71
   ATP + Shikimate => ADP + H+ + Shikimate 5-phosphate  (cytosol)
   Genes: k141_14_94 or k141_37_41
   Rhea 13121, 13122; KEGG R02412; MetaNetX MNXR104379

6. 3-phosphoshikimate 1-carboxyvinyltransferase, EC 2.5.1.19
   Phosphoenolpyruvate + Shikimate 5-phosphate <=> 5-O-(1-Carboxyvinyl)-3-phosphoshikimate + Phosphate  (cytosol)
   Genes: k141_15_18 or k141_37_41
   Rhea 21256, 21257; KEGG R03460; MetaNetX MNXR103226

7. Chorismate synthase, EC 4.2.3.5
   5-O-(1-Carboxyvinyl)-3-phosphoshikimate => Chorismate + Phosphate  (cytosol)
   Genes: k141_15_17
   Rhea 21020, 21021; KEGG R01714; MetaNetX MNXR96709

8. Chorismate mutase, EC 5.4.99.5
   Chorismate => Prephenate  (cytosol)
   Genes: k141_47_241 or k141_47_242
   Rhea 13897, 13898; KEGG R01715; MetaNetX MNXR96708

9. Prephenate dehydrogenase, EC 1.3.1.12
   Nicotinamide adenine dinucleotide + Prephenate => 3-(4-Hydroxyphenyl)pyruvate + CO2 + Nicotinamide adenine dinucleotide - reduced  (cytosol)
   Genes: k141_15_18 or k141_19_11
   Rhea 13869, 13870; KEGG R01728; MetaNetX MNXR103121

10. Tyrosine transaminase, EC 2.6.1.1, 2.6.1.5, 2.6.1.57, 2.6.1.9
   2-Oxoglutarate + L-Tyrosine <=> 3-(4-Hydroxyphenyl)pyruvate + L-Glutamate  (cytosol)
   Genes: k141_0_66 or k141_36_30 or k141_44_24 or k141_44_40
   Rhea 15093, 15094; KEGG R00734; MetaNetX MNXR105000

11. Phenylalanine transaminase, EC 2.6.1.1, 2.6.1.5, 2.6.1.57, 2.6.1.9
   2-Oxoglutarate + L-Phenylalanine <=> L-Glutamate + Phenylpyruvate  (cytosol)
   Genes: k141_0_66 or k141_36_30 or k141_44_24 or k141_44_40
   Rhea 25152, 25153; KEGG R00694; MetaNetX MNXR126234

12. Prephenate dehydratase, EC 4.2.1.51, 4.2.1.91
   H+ + Prephenate => CO2 + H2O + Phenylpyruvate  (cytosol)
   Genes: k141_47_242
   Rhea 21648, 21649; KEGG R01373; MetaNetX MNXR126086

13. Anthranilate phosphoribosyltransferase, EC 2.4.2.18
   Anthranilate + 5-Phospho-alpha-D-ribose 1-diphosphate => Diphosphate + N-(5-Phospho-D-ribosyl)anthranilate  (cytosol)
   Rhea 11768, 11769; KEGG R01073; MetaNetX MNXR95842

14. Phosphoribosylanthranilate isomerase (irreversible), EC 5.3.1.24
   N-(5-Phospho-D-ribosyl)anthranilate => 1-(2-Carboxyphenylamino)-1-deoxy-D-ribulose 5-phosphate  (cytosol)
   Rhea 21540, 21541; KEGG R03509; MetaNetX MNXR103156

15. Indole-3-glycerol-phosphate synthase, EC 4.1.1.48
   1-(2-Carboxyphenylamino)-1-deoxy-D-ribulose 5-phosphate + H+ => C'-(3-Indolyl)-glycerol 3-phosphate + CO2 + H2O  (cytosol)
   Rhea 23476, 23477; KEGG R03508; MetaNetX MNXR100814

16. Tryptophan synthase (indoleglycerol phosphate), EC 4.2.1.20
   C'-(3-Indolyl)-glycerol 3-phosphate + L-Serine => Glyceraldehyde 3-phosphate + H2O + L-Tryptophan  (cytosol)
   Rhea 10532, 10533; KEGG R02722; MetaNetX MNXR104343

17. Tryptophanase (L-tryptophan), EC 4.1.99.1
   H2O + L-Tryptophan <=> Indole + Ammonium + Pyruvate  (cytosol)
   Genes: k141_43_5
   Rhea 19553, 19554; KEGG R00673; MetaNetX MNXR104941

18. Tryptophan synthase (indole), EC 4.2.1.122, 4.2.1.20
   Indole + L-Serine => H2O + L-Tryptophan  (cytosol)
   Genes: k141_70_68
   Rhea 26434, 26435; KEGG R00674; MetaNetX MNXR104946

Subsystem: Tyrosine, Tryptophan, and Phenylalanine Metabolism